AGORA2 Bacillus cereus G9241: Nucleotide interconversion
Organism: Bacillus cereus G9241
67 reactions and 74 genes.

- 2,3-cyclic UMP(1-) + H2O => 3-UMP(2-) + H+ in the cytosol. 2,3-Cyclic UMP 3-nucleotidohydrolase (EC 3.1.4.16), encoded by WP_033692548.1 or AQ16_RS20125 or WP_033691475.1 or AQ16_RS22445.
- 2,3-Cyclic CMP + H2O => 3-cmp + H+ in the cytosol. 2,3-Cyclic CMP 3-nucleotidohydrolase (EC 3.1.4.16), encoded by AQ16_RS22445 or WP_033691475.1 or AQ16_RS20125 or WP_033692548.1.
- 2,3-Cyclic AMP + H2O => 3-AMP(2-) + H+ in the cytosol. 2,3-Cyclic AMP 3-nucleotidohydrolase (EC 3.1.4.16), encoded by AQ16_RS22445 or WP_033691475.1 or AQ16_RS20125 or WP_033692548.1.
- 2,3-Cyclic GMP + H2O => 3-GMP + H+ in the cytosol. 2,3-Cyclic GMP 3-nucleotidohydrolase (EC 3.1.4.16), encoded by AQ16_RS22445 or WP_033691475.1 or AQ16_RS20125 or WP_033692548.1.
- AMP + ATP <=> 2 ADP in the cytosol. Adenylate Kinase (EC 2.7.4.3), encoded by WP_001048992.1 or AQ16_RS12315.
- AMP + triphosphate(5-) <=> ADP + Diphosphate in the cytosol. adenylate kinase (Inorganic triphosphate) (EC 2.7.4.3), encoded by AQ16_RS12315 or WP_001048992.1.
- ATP => 3,5-cyclic AMP(1-) + Diphosphate in the cytosol. Adenylate Cyclase (EC 4.6.1.1), encoded by AQ16_RS06885 or AQ16_RS06885.
- ADPribose + H2O => AMP + 2 H+ + alpha-D-Ribose 5-phosphate in the cytosol. ADPribose Diphosphatase (EC 3.6.1.13), encoded by WP_000067036.1 or AQ16_RS20265 or WP_001973931.1 or WP_002194049.1.
- H2O + adenosine 3,5-bismonophosphate(4-) => AMP + phosphate in the cytosol. 3, 5-Bisphosphate Nucleotidase (EC 3.1.3.7, 3.1.3.97), no gene assigned.
- ATP + Cytidine => ADP + CMP + H+ in the cytosol. ATPcytidine 5-Phosphotransferase (EC 2.7.1.213, 2.7.1.48), encoded by AQ16_RS18710 or (AQ16_RS25490 or WP_001977452.1 or WP_000537078.1 or WP_033691747.1 or AQ16_RS25725 or WP_001977339.1).
- Cytidine + GTP => CMP + GDP + H+ in the cytosol. cytidine kinase (GTP) (EC 2.7.1.213, 2.7.1.48), encoded by AQ16_RS18710 or (WP_001977452.1 or WP_033691747.1 or WP_000537078.1 or AQ16_RS25725 or WP_001977339.1 or AQ16_RS25490).
- ATP + CMP <=> ADP + CDP in the cytosol. Cytidylate Kinase (CMP) (EC 2.7.4.14, 2.7.4.25), encoded by AQ16_RS05345 or WP_000361264.1.
- ATP + CDP <=> ADP + CTP in the cytosol. Nucleoside-Diphosphate Kinase (ATP:CDP) (EC 2.7.4.6), encoded by AQ16_RS05255 or WP_000415885.1.
- CTP + Reduced thioredoxin => dCTP + H2O + Oxidized thioredoxin in the cytosol. ribonucleoside-triphosphate reductase (CTP) (EC 1.17.4.2), encoded by AQ16_RS22895 or WP_002194575.1.
- ATP + dCDP <=> ADP + dCTP in the cytosol. Nucleoside-Diphosphate Kinase (ATP:dCDP) (EC 2.7.4.6), encoded by AQ16_RS05255 or WP_000415885.1.
- CDP + Reduced thioredoxin => dCDP + H2O + Oxidized thioredoxin in the cytosol. Ribonucleoside-Diphosphate Reductase (CDP) (EC 1.17.4.1), encoded by AQ16_RS06070 and unknown gene and (AQ16_RS06085 or AQ16_RS28100).
- ATP + dCMP <=> ADP + dCDP in the cytosol. Cytidylate Kinase (dCMP) (EC 2.7.4.13, 2.7.4.14, 2.7.4.25), encoded by AQ16_RS05345 or WP_000361264.1.
- ATP + Deoxyuridine => ADP + dUMP + H+ in the cytosol. Deoxyuridine Kinase (ATP:Deoxyuridine) (EC 2.7.1.145, 2.7.1.21), encoded by (WP_000280861.1 or AQ16_RS13890) or WP_000380508.1.
- dUMP + 5,10-Methylenetetrahydrofolate => 7,8-Dihydrofolate + dTMP in the cytosol. Thymidylate Synthase (EC 2.1.1.45), encoded by WP_001980310.1 or AQ16_RS02095.
- ATP + dTMP => ADP + dTDP in the cytosol. DTMP Kinase (EC 2.7.4.12, 2.7.4.13, 2.7.4.9), encoded by AQ16_RS12905 or WP_001980834.1.
- ATP + dTDP <=> ADP + dTTP in the cytosol. Nucleoside-Diphosphate Kinase (ATP:dTDP) (EC 2.7.4.6), encoded by AQ16_RS05255 or WP_000415885.1.
- ATP + dUMP <=> ADP + dUDP in the cytosol. ATP:dUMP Phosphotransferase (EC 3.2.1.18), encoded by (AQ16_RS21440 or WP_001257738.1) or WP_001980834.1.
- ATP + dUDP <=> ADP + dUTP in the cytosol. Nucleoside-Diphosphate Kinase (ATP:dUDP) (EC 2.7.4.6), encoded by AQ16_RS05255 or WP_000415885.1.
- Deoxyuridine + phosphate <=> 2-Deoxy-D-ribose 1-phosphate + uracil in the cytosol. Deoxyuridine Phosphorylase (EC 2.4.2.1, 2.4.2.2, 2.4.2.3, 2.4.2.4), encoded by (AQ16_RS15715 or AQ16_RS05520 or AQ16_RS20305) or (WP_029440896.1 or AQ16_RS03605 or WP_001243082.1 or AQ16_RS20310) or (WP_001078446.1 or WP_000110707.1).
- ATP + GMP <=> ADP + GDP in the cytosol. Guanylate Kinase (GMP:ATP) (EC 2.7.4.8), encoded by (WP_001257738.1 or AQ16_RS21440) or (AQ16_RS21440 or WP_001257738.1).
- GMP + 2 H+ + NADPH => IMP + NADP+ + Ammonium in the cytosol. GMP Reductase (EC 1.7.1.7), encoded by AQ16_RS13275.
- L-aspartate + GTP + IMP => N6-(1,2-Dicarboxyethyl)-AMP + GDP + 2 H+ + phosphate in the cytosol. Adenylosuccinate Synthase (EC 6.3.4.4), encoded by AQ16_RS13195.
- H2O + IMP + NAD+ => H+ + NADH + Xanthosine 5-phosphate in the cytosol. IMP Dehydrogenase (EC 1.1.1.205), encoded by AQ16_RS13025 or WP_000264078.1.
- H2O + Xanthosine 5-phosphate => phosphate + xanthosine in the cytosol. 5-Nucleotidase (XMP) (EC 3.1.3.5), encoded by AQ16_RS25115 or AQ16_RS20235.
- phosphate + xanthosine <=> alpha-D-Ribose 1-phosphate + Xanthine in the cytosol. Purine-Nucleoside Phosphorylase (Xanthosine) (EC 2.4.2.-, 2.4.2.1), encoded by (AQ16_RS20305 or AQ16_RS05520 or AQ16_RS15715) or (WP_000110707.1 or WP_001078446.1).
- Adenosine + phosphate <=> Adenine + alpha-D-Ribose 1-phosphate in the cytosol. Purine-Nucleoside Phosphorylase (Adenosine) (EC 2.4.2.1), encoded by (AQ16_RS05520 or AQ16_RS15715 or AQ16_RS20305) or (WP_001078446.1 or WP_000110707.1).
- Adenine + H2O + H+ => Hypoxanthine + Ammonium in the cytosol. adenine deaminase (EC 3.5.4.2), encoded by AQ16_RS25660 or WP_033692116.1.
- H2O + Hypoxanthine + O2 => Hydrogen peroxide + Xanthine in the cytosol. Hypoxanthine:Oxygen Oxidoreductase (EC 1.17.3.2), encoded by WP_002194575.1.
- H2O + xanthosine => D-ribose + Xanthine in the cytosol. Xanthosine hydrolase (EC 3.2.2.8), encoded by AQ16_RS23175 or AQ16_RS26320 or AQ16_RS27230 or WP_001975087.1 or AQ16_RS14865 or WP_001223674.1 or AQ16_RS01345.
- Guanosine + H2O + H+ <=> Ammonium + xanthosine in the cytosol. Guanosine Aminohydrolase (EC 3.5.4.15), encoded by WP_001973366.1 or AQ16_RS05780.
- H2O + Inosine => Hypoxanthine + D-ribose in the cytosol. Inosine hydrolase (EC 3.2.2.8), encoded by (WP_001975087.1 or AQ16_RS27230 or AQ16_RS01345 or WP_001223674.1 or AQ16_RS14865 or AQ16_RS26320 or AQ16_RS23175) or WP_001970648.1.
- ATP + GDP <=> ADP + GTP in the cytosol. Nucleoside-Diphosphate Kinase (ATP:GDP) (EC 2.7.4.6), encoded by AQ16_RS05255 or WP_000415885.1.
- ATP + dIDP <=> ADP + dITP(4-) in the cytosol. Nucleoside-Diphosphate Kinase (ATP:DIDP) (EC 2.7.4.6), encoded by WP_000415885.1.
- ATP + UDP <=> ADP + UTP in the cytosol. Nucleoside-Diphosphate Kinase (ATP:UDP) (EC 2.7.4.6), encoded by AQ16_RS05255 or WP_000415885.1.
- ATP + Ammonium + UTP => ADP + CTP + 2 H+ + phosphate in the cytosol. CTP Synthase (NH3) (EC 6.3.4.2), encoded by (AQ16_RS13850 or WP_000846581.1) or (AQ16_RS17350 or WP_001970907.1).
- Cytidine + UTP => CMP + H+ + UDP in the cytosol. UTPcytidine 5-phosphotransferase (EC 2.7.1.48), encoded by AQ16_RS18710 or (AQ16_RS25490 or WP_001977452.1 or WP_000537078.1 or WP_033691747.1 or AQ16_RS25725 or WP_001977339.1).
- Reduced thioredoxin + UTP => dUTP + H2O + Oxidized thioredoxin in the cytosol. ribonucleoside-triphosphate reductase (UTP) (EC 1.17.4.2), encoded by AQ16_RS22895 or WP_002194575.1.
- ATP + Nucleoside phosphate <=> ADP + Nucleoside diphosphate in the cytosol. ATP:nucleoside-phosphate phosphotransferase, encoded by AQ16_RS21440 or WP_001257738.1.
- AMP + H2O => Adenosine + phosphate in the cytosol. 5-Nucleotidase (AMP) (EC 3.1.3.5), encoded by AQ16_RS20235 or AQ16_RS25115.
- Adenosine + ATP => ADP + AMP + H+ in the cytosol. Adenosine Kinase (EC 2.7.1.20, 2.7.1.74), encoded by AQ16_RS17605 or WP_001970641.1.
- GMP + H2O => Guanosine + phosphate in the cytosol. 5-Nucleotidase (GMP) (EC 3.1.3.5), encoded by AQ16_RS25115 or AQ16_RS20235.
- Guanosine + H2O => Guanine + D-ribose in the cytosol. Guanosine ribohydrolase (EC 3.2.2.1), encoded by AQ16_RS26320 or AQ16_RS23175 or AQ16_RS14865 or WP_001223674.1 or AQ16_RS01345 or WP_001975087.1 or AQ16_RS27230.
- ADP + Reduced thioredoxin => dADP + H2O + Oxidized thioredoxin in the cytosol. Ribonucleoside-Diphosphate Reductase (ADP) (EC 1.17.4.1), encoded by AQ16_RS06070 and unknown gene and (AQ16_RS28100 or AQ16_RS06085).
- dATP + GMP <=> dADP + GDP in the cytosol. guanylate kinase (GMPdATP) (EC 2.7.4.8), encoded by WP_001257738.1 or AQ16_RS21440.
- ATP + dADP <=> ADP + dATP in the cytosol. Nucleoside-Diphosphate Kinase (ATP:dADP) (EC 2.7.4.6), encoded by AQ16_RS05255 or WP_000415885.1.
- ATP + dAMP(2-) <=> ADP + dADP in the cytosol. ATP:AMP Phosphotransferase Ec:2.7.4.11, encoded by WP_001048992.1 or AQ16_RS12315.
- GDP + Reduced thioredoxin => dGDP + H2O + Oxidized thioredoxin in the cytosol. Ribonucleoside-Diphosphate Reductase (GDP) (EC 1.17.4.1), encoded by unknown gene and (AQ16_RS06085 or AQ16_RS28100) and AQ16_RS06070.
- ATP + dGMP <=> ADP + dGDP in the cytosol. Deoxyguanylate Kinase (dGMP:ATP) (EC 2.7.4.12, 2.7.4.13, 2.7.4.8), encoded by (WP_001257738.1 or AQ16_RS21440) or (AQ16_RS21440 or WP_001257738.1).
- ATP + dGDP <=> ADP + dGTP in the cytosol. Nucleoside-Diphosphate Kinase (ATP:dGDP) (EC 2.7.4.6), encoded by AQ16_RS05255 or WP_000415885.1.
- Reduced thioredoxin + UDP => dUDP + H2O + Oxidized thioredoxin in the cytosol. Ribonucleoside-Diphosphate Reductase (UDP) (EC 1.17.4.1), encoded by (AQ16_RS06085 or AQ16_RS28100) and unknown gene and AQ16_RS06070.
- ATP + Reduced thioredoxin => dATP + H2O + Oxidized thioredoxin in the cytosol. ribonucleoside-triphosphate reductase (ATP) (EC 1.17.4.2), encoded by AQ16_RS22895 or WP_002194575.1.
- GTP + Reduced thioredoxin => dGTP + H2O + Oxidized thioredoxin in the cytosol. ribonucleoside-triphosphate reductase (GTP) (EC 1.17.4.2), encoded by AQ16_RS22895 or WP_002194575.1.
- ATP + H+ + sulfate => 5-adenylyl sulfate(2-) + Diphosphate in the cytosol. Sulfate Adenylyltransferase (EC 2.7.7.4), encoded by AQ16_RS05725.
- 5-adenylyl sulfate(2-) + ATP => ADP + H+ + Phosphoadenosine phosphosulfate in the cytosol. Adenylyl-Sulfate Kinase (EC 2.7.1.25), encoded by AQ16_RS05720.
- ATP + Thymidine => ADP + dTMP + H+ in the cytosol. Thymidine Kinase (ATP:Thymidine) (EC 2.7.1.145, 2.7.1.21), encoded by (AQ16_RS13890 or WP_000280861.1) or WP_000380508.1.
- ATP + UMP <=> ADP + UDP in the cytosol. UMP Kinase (EC 2.7.4.14, 2.7.4.22, 2.7.4.4), encoded by (AQ16_RS12315 or WP_001048992.1) or (AQ16_RS21440 or WP_001257738.1).
- Cytidine + ITP(3-) => CMP + H+ + IDP(3-) in the cytosol. ITPcytidine 5-phosphotransferase (EC 2.7.4.14), encoded by AQ16_RS05345 or WP_000361264.1.
- ATP + IDP(3-) <=> ADP + ITP(3-) in the cytosol. Nucleoside-Diphosphate Kinase (ATP:IDP) (EC 2.7.4.6), encoded by AQ16_RS05255 or WP_000415885.1.
- ATP + 2-deoxyadenosine => ADP + dAMP(2-) + H+ in the cytosol. Deoxyadenosine Kinase (EC 2.7.1.145, 2.7.1.74, 2.7.1.76), encoded by (AQ16_RS12985 or AQ16_RS12990 or WP_000148224.1) and (AQ16_RS12990 or AQ16_RS12985).
- dAMP(2-) + H2O => 2-deoxyadenosine + phosphate in the cytosol. 5-Nucleotidase (dAMP) (EC 3.1.3.5, 3.1.3.89), encoded by AQ16_RS25115 or AQ16_RS20235.
- dGMP + H2O => Deoxyguanosine + phosphate in the cytosol. 5-Nucleotidase (dGMP) (EC 3.1.3.5, 3.1.3.89), encoded by AQ16_RS25115 or AQ16_RS20235.
- ATP + Deoxyguanosine => ADP + dGMP + H+ in the cytosol. ATP:Deoxyguanosine 5-Phosphotransferase (EC 2.7.1.113), encoded by ((AQ16_RS12990 or AQ16_RS12985) and (WP_000148224.1 or AQ16_RS12990 or AQ16_RS12985)) or (AQ16_RS12990 or WP_000148224.1 or AQ16_RS12985).